# Carbon fixation pathways in prokaryotes - Bifidobacterium adolescentis BBMN23
KEGG pathway bado00720
Organism: Bifidobacterium adolescentis BBMN23 (Prokaryotes > Bacteria > Actinomycetota > Bifidobacterium)
The steps and any description are KEGG's general ones. This genome's genes are matched to them by orthology.
Only part of this genome's gene assignments is listed here.
Class: Metabolism > Energy metabolism

Carbon fixation is an important pathway for autotrophs living in various environments. Plants and cyanobacteria fix CO2 as organic compounds using solar energy mainly by the reductive pentose phosphate cycle (also called Calvin cycle, Calvin-Benson cycle, or Calvin-Benson-Bassham cycle). There are, at least, five additional carbon fixation pathways known to exist in autotrophic bacteria and archaea, which differ in reducing compounds, energy source, and oxygen sensitivity of enzymes. (i) The reductive citric acid cycle (Arnon-Buchanan cycle) is found in microaerophiles and anaerobes, such as green sulfur bacteria. In one complete turn of this cycle, four molecules of CO2 are fixed by the enzymes that are sensitive to oxygen, resulting in the production of one molecule of oxaloacetate, which is itself an intermediate of the cycle. (ii) The reductive acetyl-CoA pathway (Wood-Ljungdahl pathway) is found in strictly anaerobic bacteria and archaea (Proteobacteria, Planctomycetes, Spirochaetes, and Euryarchaeota), some of which are methane-forming. A bifunctional enzyme, carbon monoxide dehydrogenase/acetyl-CoA synthase, catalyzes the reactions from CO2 to CO and from CO2 to a methyl group, and then to generate acetyl-CoA. (iii) The 3-hydroxypropionate bicycle is found in some green non-sulphur bacteria of the family Chloroflexaceae. In one complete turn of this bicycle, three molecules of bicarbonate are converted into one molecule of pyruvate. In addition, this bicycle provides the secondary benefit of useful intermediates for biosynthesis: acetyl-CoA, glyoxylate, and succinyl-CoA. (iv) The hydroxypropionate-hydroxybutyrate cycle is found in aerobic Crenarchaeota, Acidianus, Metallosphaera, and Sulfolobales. Some of the intermediates and the carboxylation reactions are the same as in the 3-hydroxypropionate bicycle. One complete turn of this cycle generates two molecules of acetyl-CoA, one of which is reutilized in the the cycle and the other is removed for cell material biosynthesis. (v) The dicarboxylate-hydroxybutyrate cycle was named after its intermediates: succinate (a kind of dicarboxylate) and hydroxybutyrate. This cycle has been found only in Ignicoccus hospitals, a strictly anaerobic hyperthermophilic archaea. Recent genome study suggests that this cycle may exist in Desulfurococcales (to which Ignicoccus belongs) and Thermoproteales (a taxon close to the origin of archaea). The first half of the cycle, from acetyl-CoA to succinate-CoA, corresponds to the reductive citric acid cycle and the latter half of the cycle, from succinate-CoA to two molecules of acetyl-CoA, corresponds to the hydroxypropionate-hydroxybutyrate cycle.

## Phosphate acetyltransferase-acetate kinase pathway, acetyl-CoA => acetate (module M00579, complete in this genome)
1. Acetyl-CoA <=> Acetyl phosphate. Acetyl-CoA + Orthophosphate <=> CoA + Acetyl phosphate (R00230, EC 2.3.1.8). Catalysed by phosphate acetyltransferase: BBMN23_0807.
2. Acetyl phosphate <=> Acetate. ATP + Acetate <=> ADP + Acetyl phosphate (R00315, EC 2.7.2.1). Catalysed by acetate kinase: BBMN23_0808.

## Further reactions
  Succinate <=> Fumarate. Quinone + Succinate <=> Hydroquinone + Fumarate (R02164, EC 1.3.5.1). Catalysed by succinate dehydrogenase flavoprotein subunit: BBMN23_0639; succinate dehydrogenase iron-sulfur subunit: BBMN23_0638.
  Phosphoenolpyruvate => Oxaloacetate. Orthophosphate + Oxaloacetate <=> H2O + Phosphoenolpyruvate + CO2 (R00345, EC 4.1.1.31). Catalysed by phosphoenolpyruvate carboxylase: BBMN23_0015.
  Succinate => Succinyl-CoA. ATP + Succinate + CoA <=> ADP + Orthophosphate + Succinyl-CoA (R00405, EC 6.2.1.5). Catalysed by succinyl-CoA synthetase alpha subunit: BBMN23_0936; succinyl-CoA synthetase beta subunit: BBMN23_0935.
  2-Oxoglutarate => Isocitrate. Isocitrate + NADP+ <=> 2-Oxoglutarate + CO2 + NADPH + H+ (R00267, EC 1.1.1.42). Catalysed by isocitrate dehydrogenase: BBMN23_0903.
  Isocitrate => cis-Aconitate. Isocitrate <=> cis-Aconitate + H2O (R01900, EC 4.2.1.3). Catalysed by aconitate hydratase: BBMN23_1194.
  cis-Aconitate => Citrate. Citrate <=> cis-Aconitate + H2O (R01325, EC 4.2.1.3). Catalysed by aconitate hydratase: BBMN23_1194.
  Formate + Tetrahydrofolate => 10-Formyltetrahydrofolate. Tetrahydrofolate + Formate + ATP <=> ADP + Orthophosphate + 10-Formyltetrahydrofolate (R00943, EC 6.3.4.3). Catalysed by formate--tetrahydrofolate ligase: BBMN23_0192.
  10-Formyltetrahydrofolate => 5,10-Methenyltetrahydrofolate. 5,10-Methenyltetrahydrofolate + H2O <=> 10-Formyltetrahydrofolate + H+ (R01655, EC 3.5.4.9). Catalysed by methylenetetrahydrofolate dehydrogenase (NADP+) / methenyltetrahydrofolate cyclohydrolase: BBMN23_0736.
  5,10-Methenyltetrahydrofolate => 5,10-Methylenetetrahydrofolate. 5,10-Methylenetetrahydrofolate + NADP+ <=> 5,10-Methenyltetrahydrofolate + NADPH (R01220, EC 1.5.1.5). Catalysed by methylenetetrahydrofolate dehydrogenase (NADP+) / methenyltetrahydrofolate cyclohydrolase: BBMN23_0736.
  5,10-Methylenetetrahydrofolate => 5-Methyltetrahydrofolate. 5-Methyltetrahydrofolate + NAD+ <=> 5,10-Methylenetetrahydrofolate + NADH + H+ (R07168, EC 1.5.1.54). Catalysed by methylenetetrahydrofolate reductase (NADH): BBMN23_0884.

## Modules complete in this genome
  Phosphate acetyltransferase-acetate kinase pathway, acetyl-CoA => acetate (M00579)
